One subsystem of SRR9222460.asm1 (Gibbons-Lab/2021_microbiome_course_data), a genome-scale metabolic model of an organism or community that the file does not name: 41 reactions and 24 genes.
The model file names no subsystems; reactions are grouped by the subsystem or pathway that their identifiers have in BiGG, VMH, KEGG or MetaCyc, so a group may be only a fragment of its pathway.

1. 2-Acetolactate methylmutase
   (S)-2-Acetolactate => 2-Oxo-3-hydroxyisovalerate  (cytosol)
   Genes: k141_162_31

2. (R)-2,3-Dihydroxy-3-methylbutanoate:NADP+ oxidoreductase
   (R)-2,3-Dihydroxy-3-methylbutanoate + NADP+ <=> 2-Oxo-3-hydroxyisovalerate + H+ + NADPH  (cytosol)
   Genes: k141_162_31

3. 2 methylbutanal dehydrogenase acid forming
   2 methylbutyraldehyde + H2O + NAD+ <=> 2 methyl butanoic acid + 2 H+ + NADH  (cytosol)

4. Acetolactate synthase, EC 2.2.1.6
   (S)-2-Acetolactate + Thiamine diphosphate <=> Hydroxy ethyl Thiamin diphosphate + Pyruvate  (cytosol)
   Genes: k141_162_29

5. O3-Acetyl-L-serine acetate-lyase (adding hydrogen sulfide)
   O-Acetyl-L-serine + Reduced thioredoxin + Thiosulfate => Acetate + L-Cysteine + Sulfite + Oxidized thioredoxin + H+  (cytosol)
   Genes: k141_74_19

6. Aspartate transaminase
   2-Oxoglutarate + L-Cysteine => L-Glutamate + Mercaptopyruvate  (cytosol)
   Genes: k141_135_58

7. Aminopeptidase
   Ala L glu L + H2O <=> L-Alanine + L-Glutamate  (cytosol)

8. Aminopeptidase
   Ala L asp L + H2O <=> L-Alanine + L-Aspartate  (cytosol)

9. Aminopeptidase
   H2O + H+ + Met L ala L C8H16N2O3S <=> L-Alanine + L-Methionine  (cytosol)

10. Aminopeptidase
   Gly asp L + H2O <=> L-Aspartate + Glycine  (cytosol)

11. Argininosuccinate synthase, reversible
   L-Aspartate + ATP + L-Citrulline => AMP + N(omega)-(L-Arginino)succinate + Diphosphate + H+  (cytosol)
   Genes: k141_110_38

12. L-Aspartate 2-oxoglutarate aminotransferase
   L-Arogenate + Oxaloacetate <=> L-Aspartate + Prephenate + H+  (cytosol)
   Genes: k141_122_255

13. Aminopeptidase
   Gly asn L + H2O <=> L-Asparagine + Glycine  (cytosol)

14. Aminopeptidase
   Gly glu L + H2O <=> L-Glutamate + Glycine  (cytosol)

15. Ornithine transacetylase, EC 2.3.1.35
   N2-Acetyl-L-ornithine + L-Glutamate <=> N-Acetyl-L-glutamate + Ornithine  (cytosol)
   Genes: k141_110_35

16. Acetylglutamate kinase
   N-Acetyl-L-glutamate + ATP => N-Acetyl-L-glutamyl 5-phosphate + ADP  (cytosol)
   Genes: k141_110_34

17. Ornithine carbamoyltransferase
   Carbamoyl phosphate + Ornithine <=> L-Citrulline + H+ + Phosphate  (cytosol)
   Genes: k141_80_12

18. Aminopeptidase
   Gly pro L C7H12N2O3 + H2O => Glycine + H+ + L-Proline  (cytosol)

19. Aminopeptidase
   H2O + Proline-histidine-glutamine tripeptide => L-Glutamate + L-Histidine + L-Proline  (cytosol)

20. Aminopeptidase
   H2O + Serine-glutamine-glycine tripeptide => L-Glutamate + Glycine + L-Serine  (cytosol)

21. Carbamoyl-phosphate synthase (glutamine-hydrolysing)
   2 ATP + L-Glutamine + H2O + Bicarbonate => 2 ADP + Carbamoyl phosphate + L-Glutamate + 2 H+ + Phosphate  (cytosol)
   Genes: k141_151_6 and k141_151_7

22. Carboxyspermidine dehydrogenase, EC 1.5.1.43
   L-Aspartate 4-semialdehyde + H+ + NADPH + Putrescine => Carboxyspermidine + H2O + NADP+  (cytosol)
   Genes: k141_106_20

23. Carboxynorspermidine decarboxylase, EC 4.1.1.96
   Carboxyspermidine + H+ => CO2 + Spermidine  (cytosol)
   Genes: k141_106_21

24. Cystathionine gamma-lyase
   O-Acetyl-L-serine + L-Homocysteine => Acetate + L-Cystathionine + H+  (cytosol)
   Genes: k141_65_43

25. 3-deoxy-D-arabino-heptulosonate 7-phosphate synthetase
   D-Erythrose 4-phosphate + H2O + Phosphoenolpyruvate => 2-Dehydro-3-deoxy-D-arabino-heptonate 7-phosphate + Phosphate  (cytosol)
   Genes: k141_146_54

26. 3-dehydroquinate synthase
   2-Dehydro-3-deoxy-D-arabino-heptonate 7-phosphate => 3-Dehydroquinate + Phosphate  (cytosol)
   Genes: k141_37_8

27. Homoserine kinase
   ATP + L-Homoserine => ADP + O-Phospho-L-homoserine + H+  (cytosol)
   Genes: k141_58_12

28. 3-isopropylmalate dehydrogenase
   3-Carboxy-2-hydroxy-4-methylpentanoate + NAD+ => (2S)-2-isopropyl-3-oxosuccinate + H+ + NADH  (cytosol)
   Genes: k141_65_49

29. (2S)-2-isopropyl-3-oxosuccinate decarboxylation (spontaneous)
   (2S)-2-isopropyl-3-oxosuccinate + H+ => 4-Methyl-2-oxopentanoate + CO2  (cytosol)

30. LL-diaminopimelate aminotransferase, EC 2.6.1.83
   LL-2,6-Diaminoheptanedioate + 2-Oxoglutarate => L-Glutamate + H2O + H+ + 2,3,4,5-Tetrahydrodipicolinate  (cytosol)
   Genes: k141_69_8

31. L-Histidinol NAD oxidoreductase
   L-Histidinol + NAD+ => H+ + L-Histidinal + NADH  (cytosol)
   Genes: k141_66_22

32. L-Histidinal NAD oxidoreductase
   H2O + L-Histidinal + NAD+ => 2 H+ + L-Histidine + NADH  (cytosol)
   Genes: k141_66_22

33. Phosphoribosyl-ATP pyrophosphatase
   H2O + 1-(5-Phosphoribosyl)-ATP => Diphosphate + 1-(5-Phosphoribosyl)-AMP + H+  (cytosol)
   Genes: k141_66_16

34. 3-phosphoshikimate 1-carboxyvinyltransferase
   Phosphoenolpyruvate + Shikimate 5-phosphate <=> 5-O-(1-Carboxyvinyl)-3-phosphoshikimate + Phosphate  (cytosol)
   Genes: k141_37_13

35. 2 oxobutanoyl coa phosphotransacetylation
   2-Methylbutanoyl-CoA + Phosphate => 2 methylbutanoyl p + CoA  (cytosol)
   Genes: k141_122_83

36. 2 methylbutanoyl p acyl kinase
   2 methylbutanoyl p + ADP => 2 methyl butanoic acid + ATP  (cytosol)
   Genes: k141_109_95

37. Isovaleryl coa phosphotransacetylation
   Isovaleryl-CoA + Phosphate => CoA + Isovaleryl phosphate  (cytosol)
   Genes: k141_122_83

38. Isovaleryl p acyl kinase
   ADP + Isovaleryl phosphate => 3 methylbutanoic acid + ATP  (cytosol)
   Genes: k141_109_95

39. Isobutyryl phosphotransacetylase
   Isobutyryl-CoA + Phosphate => CoA + Isobutyryl phosphate  (cytosol)
   Genes: k141_122_83

40. Isobutyryl p acyl kinase
   ADP + Isobutyryl phosphate => 2 methylpropanoic acid + ATP  (cytosol)
   Genes: k141_109_95

41. 2 methylpropanoic acid transport H symport
   2 methylpropanoic acid [cytosol] + H+ [cytosol] <=> 2 methylpropanoic acid [extracellular space] + H+ [extracellular space]

Subsystem: Amino Acid Metabolism